A KEGG organism pathway
Organism: Turicibacter faecis (Prokaryotes > Bacteria > other Bacillota > Turicibacter)
The steps and any description are KEGG's general ones. This genome's genes are matched to them by orthology.
Only part of this genome's gene assignments is listed here.

[Reaction sequence 1]
Step 1: Acetyl-CoA <=> Acetyl phosphate. Acetyl-CoA + Orthophosphate <=> CoA + Acetyl phosphate (R00230, EC 2.3.1.8). Catalysed by phosphate acetyltransferase: pta (T23_20530).
Step 2: Acetyl phosphate <=> Acetate. ATP + Acetate <=> ADP + Acetyl phosphate (R00315, EC 2.7.2.1). Catalysed by acetate kinase: ackA (T23_15880).

[Reaction sequence 2 (genes listed for only part of it)]
Step 1: CO2 + D-Ribulose 1,5-bisphosphate <=> 3-Phospho-D-glycerate. Reaction R00024.
Step 2: 3-Phospho-D-glycerate <=> 3-Phospho-D-glyceroyl phosphate. ATP + 3-Phospho-D-glycerate <=> ADP + 3-Phospho-D-glyceroyl phosphate (R01512, EC 2.7.2.3). Catalysed by phosphoglycerate kinase: pgk (T23_01170).
Step 3: 3-Phospho-D-glyceroyl phosphate <=> D-Glyceraldehyde 3-phosphate. D-Glyceraldehyde 3-phosphate + Orthophosphate + NAD+ <=> 3-Phospho-D-glyceroyl phosphate + NADH + H+ (R01061, EC 1.2.1.12). Catalysed by glyceraldehyde 3-phosphate dehydrogenase (phosphorylating): gapA (T23_01150).
Step 4: D-Glyceraldehyde 3-phosphate <=> Glycerone phosphate (R01015, EC 5.3.1.1). Catalysed by triosephosphate isomerase (TIM): tpiA_1 (T23_01180), tpiA_2 (T23_16420).
Step 5: D-Glyceraldehyde 3-phosphate + Glycerone phosphate <=> D-Fructose 1,6-bisphosphate. D-Fructose 1,6-bisphosphate <=> Glycerone phosphate + D-Glyceraldehyde 3-phosphate (R01068, EC 4.1.2.13). Catalysed by fructose-bisphosphate aldolase, class II: T23_02810.
Step 6: D-Fructose 1,6-bisphosphate <=> D-Fructose 6-phosphate. D-Fructose 1,6-bisphosphate + H2O <=> D-Fructose 6-phosphate + Orthophosphate (R00762, EC 3.1.3.11). Catalysed by fructose-1,6-bisphosphatase II: glpX (T23_00350).
Step 7: D-Fructose 6-phosphate + D-Glyceraldehyde 3-phosphate <=> D-Erythrose 4-phosphate + D-Xylulose 5-phosphate (R01067, EC 2.2.1.1). Catalysed by transketolase: T23_06180.
Step 8: D-Erythrose 4-phosphate + Glycerone phosphate <=> Sedoheptulose 1,7-bisphosphate. Sedoheptulose 1,7-bisphosphate <=> Glycerone phosphate + D-Erythrose 4-phosphate (R01829, EC 4.1.2.13). Catalysed by fructose-bisphosphate aldolase, class II: T23_02810.
Step 9: From the product of step 7: D-Erythrose 4-phosphate + D-Fructose 6-phosphate <=> Sedoheptulose 7-phosphate + D-Glyceraldehyde 3-phosphate. Reaction R08575.
Step 10: From the product of step 8: Sedoheptulose 1,7-bisphosphate <=> Sedoheptulose 7-phosphate. Reaction R01845.
Step 11: Sedoheptulose 7-phosphate + D-Glyceraldehyde 3-phosphate <=> D-Ribose 5-phosphate + D-Xylulose 5-phosphate (R01641, EC 2.2.1.1). Catalysed by transketolase: T23_06180.
Step 12: D-Ribose 5-phosphate <=> D-Ribulose 5-phosphate (R01056, EC 5.3.1.6). Catalysed by ribose 5-phosphate isomerase B: ywlF (T23_18540).
Step 13: From the product of step 11: D-Xylulose 5-phosphate <=> D-Ribulose 5-phosphate. D-Ribulose 5-phosphate <=> D-Xylulose 5-phosphate (R01529, EC 5.1.3.1). Catalysed by ribulose-phosphate 3-epimerase: rpe (T23_14010).
Step 14: D-Ribulose 5-phosphate <=> D-Ribulose 1,5-bisphosphate. Reaction R01523.

[Reaction sequence 3 (genes listed for only part of it)]
Step 1: beta-D-Glucose 6-phosphate <=> D-Glucono-1,5-lactone 6-phosphate. Reaction R02736 or R10907.
Step 2: D-Glucono-1,5-lactone 6-phosphate <=> 6-Phospho-D-gluconate. Reaction R02035.
Step 3: 6-Phospho-D-gluconate <=> D-Ribulose 5-phosphate. Reaction R01528 or R10221.
Step 4: D-Ribulose 5-phosphate <=> D-Xylulose 5-phosphate. Reaction R01529 (rpe), as in step 13 of reaction sequence 2.
Step 5: From the product of step 3: D-Ribulose 5-phosphate <=> D-Ribose 5-phosphate. Reaction R01056 (ywlF), as in step 12 of reaction sequence 2.
Step 6: D-Ribose 5-phosphate + D-Xylulose 5-phosphate <=> Sedoheptulose 7-phosphate + D-Glyceraldehyde 3-phosphate. Reaction R01641 (T23_06180), as in step 11 of reaction sequence 2.
Step 7: Sedoheptulose 7-phosphate + D-Glyceraldehyde 3-phosphate <=> D-Erythrose 4-phosphate + D-Fructose 6-phosphate. Reaction R08575.
Step 8: D-Erythrose 4-phosphate + D-Xylulose 5-phosphate <=> D-Fructose 6-phosphate + D-Glyceraldehyde 3-phosphate. Reaction R01067 (T23_06180), as in step 7 of reaction sequence 2.
Step 9: D-Fructose 6-phosphate <=> alpha-D-Glucose 6-phosphate. alpha-D-Glucose 6-phosphate <=> D-Fructose 6-phosphate (R13199, EC 5.3.1.9). Catalysed by glucose-6-phosphate isomerase: pgi (T23_16010).
Step 10: alpha-D-Glucose 6-phosphate <=> beta-D-Glucose 6-phosphate (R02739, EC 5.3.1.9). Catalysed by glucose-6-phosphate isomerase: pgi.

[Further reactions]
Acetyl-CoA <=> Malonyl-CoA. ATP + Acetyl-CoA + HCO3- <=> ADP + Orthophosphate + Malonyl-CoA (R00742, EC 6.4.1.2). Catalysed by acetyl-CoA carboxylase, biotin carboxylase subunit: accC (T23_01880); acetyl-CoA carboxylase carboxyl transferase subunit beta: accD (T23_01890); acetyl-CoA carboxylase biotin carboxyl carrier protein: accB (T23_01870).
Acetaldehyde <=> Acetyl-CoA. Acetaldehyde + CoA + NAD+ <=> Acetyl-CoA + NADH + H+ (R00228, EC 1.2.1.10). Catalysed by acetaldehyde dehydrogenase / alcohol dehydrogenase: adhE1 (T23_06490), adhE (T23_19430).
Acetyl-CoA <=> Pyruvate. 2 Reduced ferredoxin + Acetyl-CoA + CO2 + 2 H+ <=> 2 Oxidized ferredoxin + Pyruvate + CoA (R01196, EC 1.2.7.1). Catalysed by pyruvate-ferredoxin/flavodoxin oxidoreductase: T23_05500.
Acetyl-CoA <=> Pyruvate. Pyruvate + CoA + Oxidized flavodoxin <=> Acetyl-CoA + CO2 + Reduced flavodoxin (R10866, EC 1.2.8.1). Catalysed by pyruvate-ferredoxin/flavodoxin oxidoreductase: T23_05500.
2-Oxoglutarate <=> L-Glutamate. L-Glutamate + NADP+ + H2O <=> 2-Oxoglutarate + Ammonia + NADPH + H+ (R00248, EC 1.4.1.13). Catalysed by glutamate synthase (NADPH) large chain: gltB (T23_04130).
Glycine <=> L-Serine. 5,10-Methylenetetrahydrofolate + Glycine + H2O <=> Tetrahydrofolate + L-Serine (R00945, EC 2.1.2.1). Catalysed by glycine hydroxymethyltransferase: glyA (T23_00110).
2-Phospho-D-glycerate <=> Phosphoenolpyruvate. 2-Phospho-D-glycerate <=> Phosphoenolpyruvate + H2O (R00658, EC 4.2.1.11). Catalysed by enolase 1/2/3: eno (T23_02530).
Formate + Tetrahydrofolate <=> 10-Formyltetrahydrofolate. Tetrahydrofolate + Formate + ATP <=> ADP + Orthophosphate + 10-Formyltetrahydrofolate (R00943, EC 6.3.4.3). Catalysed by formate--tetrahydrofolate ligase: fhs (T23_20370).
10-Formyltetrahydrofolate <=> 5,10-Methenyltetrahydrofolate. 5,10-Methenyltetrahydrofolate + H2O <=> 10-Formyltetrahydrofolate + H+ (R01655, EC 3.5.4.9). Catalysed by methylenetetrahydrofolate dehydrogenase (NADP+) / methenyltetrahydrofolate cyclohydrolase: folD (T23_00120).
5,10-Methenyltetrahydrofolate <=> 5,10-Methylenetetrahydrofolate. 5,10-Methylenetetrahydrofolate + NADP+ <=> 5,10-Methenyltetrahydrofolate + NADPH (R01220, EC 1.5.1.5). Catalysed by methylenetetrahydrofolate dehydrogenase (NADP+) / methenyltetrahydrofolate cyclohydrolase: folD.
L-Aspartate <=> 4-Phospho-L-aspartate. ATP + L-Aspartate <=> ADP + 4-Phospho-L-aspartate (R00480, EC 2.7.2.4). Catalysed by aspartate kinase: lysC (T23_03330), T23_11780.
4-Phospho-L-aspartate <=> L-Aspartate 4-semialdehyde. L-Aspartate 4-semialdehyde + Orthophosphate + NADP+ <=> 4-Phospho-L-aspartate + NADPH + H+ (R02291, EC 1.2.1.11). Catalysed by aspartate-semialdehyde dehydrogenase: asd_1 (T23_03350), asd_2 (T23_11790).
2-Dehydro-3-deoxy-6-phospho-D-gluconate <=> Pyruvate + D-Glyceraldehyde 3-phosphate. 2-Dehydro-3-deoxy-6-phospho-D-gluconate <=> D-Glyceraldehyde 3-phosphate + Pyruvate (R05605, EC 4.1.2.14). Catalysed by 2-dehydro-3-deoxyphosphogluconate aldolase / (4S)-4-hydroxy-2-oxoglutarate aldolase: eda-1 (T23_01190).
D-Fructose 6-phosphate <=> D-Fructose 1,6-bisphosphate. ATP + D-Fructose 6-phosphate <=> ADP + D-Fructose 1,6-bisphosphate (R00756, EC 2.7.1.11). Catalysed by 6-phosphofructokinase 1: pfkA (T23_15850).
Pyruvate <=> Phosphoenolpyruvate. ATP + Pyruvate <=> ADP + Phosphoenolpyruvate (R00200, EC 2.7.1.40). Catalysed by pyruvate kinase: pyk (T23_15840).
Pyruvate <=> Acetyl-CoA. Acetyl-CoA + Formate <=> CoA + Pyruvate (R00212, EC 2.3.1.54). Catalysed by formate C-acetyltransferase: pflB (T23_20640).
L-Glutamate <=> L-Glutamine. 2 L-Glutamate + NADP+ <=> L-Glutamine + 2-Oxoglutarate + NADPH + H+ (R00114, EC 1.4.1.13). Catalysed by glutamate synthase (NADPH) large chain: gltB.
Glycerone phosphate <=> Methylglyoxal. Glycerone phosphate <=> Methylglyoxal + Orthophosphate (R01016, EC 4.2.3.3). Catalysed by methylglyoxal synthase: mgsA (T23_08830).
D-Ribose 5-phosphate <=> 5-Phospho-alpha-D-ribose 1-diphosphate. ATP + D-Ribose 5-phosphate <=> AMP + 5-Phospho-alpha-D-ribose 1-diphosphate (R01049, EC 2.7.6.1). Catalysed by ribose-phosphate pyrophosphokinase: prs2 (T23_20420).
L-Serine <=> O-Acetyl-L-serine. L-Serine + Acetyl-CoA <=> O-Acetyl-L-serine + CoA (R00586, EC 2.3.1.30). Catalysed by serine O-acetyltransferase: cysE (T23_15990).
Hydrogen sulfide + O-Acetyl-L-serine <=> Acetate + L-Cysteine. O-Acetyl-L-serine + Hydrogen sulfide <=> L-Cysteine + Acetate (R00897, EC 2.5.1.47). Catalysed by cysteine synthase: T23_05340.
L-Serine <=> 5,10-Methylenetetrahydromethanopterin. L-Serine + 5,6,7,8-Tetrahydromethanopterin <=> 5,10-Methylenetetrahydromethanopterin + Glycine + H2O (R09099, EC 2.1.2.1). Catalysed by glycine hydroxymethyltransferase: glyA.
2-Phospho-D-glycerate <=> 3-Phospho-D-glycerate (R01518, EC 5.4.2.12). Catalysed by 2,3-bisphosphoglycerate-independent phosphoglycerate mutase: gpmI (T23_02510).
alpha-D-Glucose 6-phosphate <=> beta-D-Fructose 6-phosphate (R02740, EC 5.3.1.9). Catalysed by glucose-6-phosphate isomerase: pgi.
L-Aspartate 4-semialdehyde <=> (2S,4S)-4-Hydroxy-2,3,4,5-tetrahydrodipicolinate. L-Aspartate 4-semialdehyde + Pyruvate <=> (2S,4S)-4-Hydroxy-2,3,4,5-tetrahydrodipicolinate + H2O (R10147, EC 4.3.3.7). Catalysed by 4-hydroxy-tetrahydrodipicolinate synthase: dapA2 (T23_03360), dapA (T23_11770).
Ammonia <=> L-Glutamine. ATP + L-Glutamate + Ammonia <=> ADP + Orthophosphate + L-Glutamine (R00253, EC 6.3.1.2). Catalysed by glutamine synthetase: glnA (T23_19210).
3'-Phosphoadenylyl sulfate <=> Adenylyl sulfate. 3'-Phosphoadenylyl sulfate + H2O <=> Adenylyl sulfate + Orthophosphate (R00508, EC 3.1.3.7). Catalysed by bifunctional oligoribonuclease and PAP phosphatase NrnA: T23_15870.
Hydrogen sulfide <=> Sulfur. Hydrogen sulfide + NAD+ <=> Sulfur + NADH + H+ (R10419, EC 1.8.1.18). Catalysed by CoA-dependent NAD(P)H sulfur oxidoreductase: T23_15220.
Hydrogen sulfide <=> Sulfur. Hydrogen sulfide + NADP+ <=> Sulfur + NADPH + H+ (R10438, EC 1.8.1.18). Catalysed by CoA-dependent NAD(P)H sulfur oxidoreductase: T23_15220.
D-Glucose 1-phosphate <=> UDP-glucose. UTP + D-Glucose 1-phosphate <=> Diphosphate + UDP-glucose (R00289, EC 2.7.7.9). Catalysed by UTP--glucose-1-phosphate uridylyltransferase: gtaB_1 (T23_16800), gtaB_2 (T23_19700).
Ethanol <=> Acetaldehyde. Ethanol + NAD+ <=> Acetaldehyde + NADH + H+ (R00754, EC 1.1.1.1). Catalysed by acetaldehyde dehydrogenase / alcohol dehydrogenase: adhE1, adhE.
D-Fructose 1-phosphate <=> Glycerone phosphate. D-Fructose 1-phosphate <=> Glycerone phosphate + D-Glyceraldehyde (R02568, EC 4.1.2.13). Catalysed by fructose-bisphosphate aldolase, class II: T23_02810.
alpha-D-Glucose <=> beta-D-Glucose (R01602, EC 5.1.3.3). Catalysed by aldose 1-epimerase: galM (T23_04750).
beta-D-Glucose <=> beta-D-Glucose 6-phosphate. ATP + beta-D-Glucose <=> ADP + beta-D-Glucose 6-phosphate (R01600, EC 2.7.1.2). Catalysed by glucokinase: glcK (T23_07700).
alpha-D-Glucose <=> alpha-D-Glucose 6-phosphate. ATP + alpha-D-Glucose <=> ADP + alpha-D-Glucose 6-phosphate (R01786, EC 2.7.1.2). Catalysed by glucokinase: glcK.
D-Glucose 1-phosphate <=> alpha-D-Glucose 6-phosphate (R00959, EC 5.4.2.2). Catalysed by phosphoglucomutase: pgcA (T23_04390).
Butanal <=> Butanoyl-CoA. Butanal + CoA + NAD+ <=> Butanoyl-CoA + NADH + H+ (R01172, EC 1.2.1.10). Catalysed by acetaldehyde dehydrogenase / alcohol dehydrogenase: adhE1, adhE.
L-Threonine <=> Glycine. L-Threonine <=> Glycine + Acetaldehyde (R00751, EC 4.1.2.48). Catalysed by threonine aldolase: T23_08310.
(S)-Lactate <=> Pyruvate. (S)-Lactate + NAD+ <=> Pyruvate + NADH + H+ (R00703, EC 1.1.1.27). Catalysed by L-lactate dehydrogenase: ldh2_1 (T23_03450), ldh2_2 (T23_07690).
LL-2,6-Diaminoheptanedioate <=> meso-2,6-Diaminoheptanedioate (R02735, EC 5.1.1.7). Catalysed by diaminopimelate epimerase: dapF_1 (T23_03410), dapF_2 (T23_16080).
meso-2,6-Diaminoheptanedioate <=> L-Lysine. meso-2,6-Diaminoheptanedioate <=> L-Lysine + CO2 (R00451, EC 4.1.1.20). Catalysed by diaminopimelate decarboxylase: lysA (T23_03320).
D-Fructose <=> D-Fructose 1-phosphate. Protein N(pi)-phospho-L-histidine + D-Fructose <=> Protein histidine + D-Fructose 1-phosphate (R03232, EC 2.7.1.202). Catalysed by fructose PTS system EIIBC or EIIC component: fruABC (T23_08670).
D-Allose 6-phosphate <=> D-Allulose 6-phosphate (R09030, EC 5.3.1.6). Catalysed by ribose 5-phosphate isomerase B: ywlF.
2,3,4,5-Tetrahydrodipicolinate <=> (2S,4S)-4-Hydroxy-2,3,4,5-tetrahydrodipicolinate. 2,3,4,5-Tetrahydrodipicolinate + NAD+ + H2O <=> (2S,4S)-4-Hydroxy-2,3,4,5-tetrahydrodipicolinate + NADH + H+ (R04198, EC 1.17.1.8). Catalysed by 4-hydroxy-tetrahydrodipicolinate reductase: dapB_1 (T23_03370), dapB_2 (T23_05910).
2,3,4,5-Tetrahydrodipicolinate <=> (2S,4S)-4-Hydroxy-2,3,4,5-tetrahydrodipicolinate. 2,3,4,5-Tetrahydrodipicolinate + NADP+ + H2O <=> (2S,4S)-4-Hydroxy-2,3,4,5-tetrahydrodipicolinate + NADPH + H+ (R04199, EC 1.17.1.8). Catalysed by 4-hydroxy-tetrahydrodipicolinate reductase: dapB_1, dapB_2.
2,3,4,5-Tetrahydrodipicolinate <=> N-Succinyl-2-L-amino-6-oxoheptanedioate. Succinyl-CoA + 2,3,4,5-Tetrahydrodipicolinate + H2O <=> CoA + N-Succinyl-2-L-amino-6-oxoheptanedioate (R04365, EC 2.3.1.117). Catalysed by 2,3,4,5-tetrahydropyridine-2,6-dicarboxylate N-succinyltransferase: dapH (T23_03380).
trans-3-Chloro-2-propene-1-ol <=> trans-3-Chloroallyl aldehyde. trans-3-Chloro-2-propene-1-ol + NAD+ <=> trans-3-Chloroallyl aldehyde + NADH + H+ (R05233, EC 1.1.1.1). Catalysed by acetaldehyde dehydrogenase / alcohol dehydrogenase: adhE1, adhE.
cis-3-Chloro-2-propene-1-ol <=> cis-3-Chloroallyl aldehyde. cis-3-Chloro-2-propene-1-ol + NAD+ <=> cis-3-Chloroallyl aldehyde + NADH + H+ (R05234, EC 1.1.1.1). Catalysed by acetaldehyde dehydrogenase / alcohol dehydrogenase: adhE1, adhE.
1-Hydroxymethylnaphthalene <=> 1-Naphthaldehyde. 1-Hydroxymethylnaphthalene + NAD+ <=> 1-Naphthaldehyde + NADH + H+ (R06917, EC 1.1.1.1). Catalysed by acetaldehyde dehydrogenase / alcohol dehydrogenase: adhE1, adhE.
(2-Naphthyl)methanol <=> 2-Naphthaldehyde. (2-Naphthyl)methanol + NAD+ <=> 2-Naphthaldehyde + NADH + H+ (R06927, EC 1.1.1.1). Catalysed by acetaldehyde dehydrogenase / alcohol dehydrogenase: adhE1, adhE.

Name of this pathway: Microbial metabolism in diverse environments - Turicibacter faecis
KEGG pathway tfc01120
Class: Pathway map

[Modules complete in this genome]
Phosphate acetyltransferase-acetate kinase pathway, acetyl-CoA => acetate (M00579)
Sulfur reduction, sulfur => sulfide (M00986)
